blankName (saracardoso/Metabolic_Models): Beta oxidation of odd-chain fatty acids (mitochondrial)
Organism: Homo sapiens
38 reactions and 12 genes.

1. MAR03170, EC 1.3.8.7, 1.3.8.8, 1.3.8.9, 1.3.99.-
   FAD + heneicosanoyl-CoA => (2E)-heneicosenoyl-CoA + FADH2  (mitochondria)
   Genes: ACADVL or ACADL or ACADM or ACAD9

2. MAR03171, EC 4.2.1.17
   (2E)-heneicosenoyl-CoA + H2O => 3-hydroxyheneicosanoyl-CoA  (mitochondria)
   Genes: HADHA and EHHADH and ECHS1

3. MAR03172, EC 1.1.1.35, 1.1.1.211
   3-hydroxyheneicosanoyl-CoA + NAD+ => 3-oxoheneicosanoyl-CoA + H+ + NADH  (mitochondria)
   Genes: HSD17B10 and HADHA and HADH

4. MAR03173, EC 2.3.1.16, 1.1.1.211
   3-oxoheneicosanoyl-CoA + CoA => acetyl-CoA + nonadecanoyl-CoA  (mitochondria)
   Genes: HADHA and HADHB and ACAA2

5. MAR03174, EC 1.3.8.7, 1.3.8.8, 1.3.8.9, 1.3.99.-
   FAD + nonadecanoyl-CoA => (2E)-nonadecenoyl-CoA + FADH2  (mitochondria)
   Genes: ACADVL or ACADL or ACADM or ACAD9

6. MAR03175, EC 4.2.1.17
   (2E)-nonadecenoyl-CoA + H2O => 3-hydroxynonadecanoyl-CoA  (mitochondria)
   Genes: HADHA and EHHADH and ECHS1

7. MAR03176, EC 1.1.1.35, 1.1.1.211
   3-hydroxynonadecanoyl-CoA + NAD+ => 3-oxononadecanoyl-CoA + H+ + NADH  (mitochondria)
   Genes: HSD17B10 and HADHA and HADH

8. MAR03177, EC 2.3.1.16, 1.1.1.211
   3-oxononadecanoyl-CoA + CoA => acetyl-CoA + heptadecanoyl-CoA  (mitochondria)
   Genes: HADHA and HADHB and ACAA2

9. MAR03178, EC 1.3.8.7, 1.3.8.8, 1.3.8.9, 1.3.99.-
   FAD + heptadecanoyl-CoA => (2E)-heptadecenoyl-CoA + FADH2  (mitochondria)
   Genes: ACADVL or ACADL or ACADM or ACAD9

10. MAR03179, EC 4.2.1.17
   (2E)-heptadecenoyl-CoA + H2O => 3-hydroxyheptadecanoyl-CoA  (mitochondria)
   Genes: HADHA and EHHADH and ECHS1

11. MAR03180, EC 1.1.1.35, 1.1.1.211
   3-hydroxyheptadecanoyl-CoA + NAD+ => 3-oxoheptadecanoyl-CoA + H+ + NADH  (mitochondria)
   Genes: HSD17B10 and HADHA and HADH

12. MAR03181, EC 2.3.1.16, 1.1.1.211
   3-oxoheptadecanoyl-CoA + CoA => acetyl-CoA + pentadecanoyl-CoA  (mitochondria)
   Genes: HADHA and HADHB and ACAA2

13. MAR03182, EC 1.3.8.7, 1.3.8.8, 1.3.8.9, 1.3.99.-
   FAD + pentadecanoyl-CoA => (2E)-pentadecenoyl-CoA + FADH2  (mitochondria)
   Genes: ACADVL or ACADL or ACADM or ACAD9

14. MAR03183, EC 4.2.1.17
   (2E)-pentadecenoyl-CoA + H2O => 3-hydroxypentadecanoyl-CoA  (mitochondria)
   Genes: HADHA and EHHADH and ECHS1

15. MAR03184, EC 1.1.1.35, 1.1.1.211
   3-hydroxypentadecanoyl-CoA + NAD+ => 3-oxopentadecanoyl-CoA + H+ + NADH  (mitochondria)
   Genes: HSD17B10 and HADHA and HADH

16. MAR03185, EC 2.3.1.16, 1.1.1.211
   3-oxopentadecanoyl-CoA + CoA => acetyl-CoA + tridecanoyl-CoA  (mitochondria)
   Genes: HADHA and HADHB and ACAA2

17. MAR03186, EC 1.3.8.7, 1.3.8.8, 1.3.8.9, 1.3.99.-
   FAD + tridecanoyl-CoA => (2E)-tridecenoyl-CoA + FADH2  (mitochondria)
   Genes: ACADVL or ACADL or ACADM or ACAD9

18. MAR03187, EC 4.2.1.17
   (2E)-tridecenoyl-CoA + H2O => 3-hydroxytridecanoyl-CoA  (mitochondria)
   Genes: HADHA and EHHADH and ECHS1

19. MAR03188, EC 1.1.1.35, 1.1.1.211
   3-hydroxytridecanoyl-CoA + NAD+ => 3-oxotridecanoyl-CoA + H+ + NADH  (mitochondria)
   Genes: HSD17B10 and HADHA and HADH

20. MAR03189, EC 2.3.1.16, 1.1.1.211
   3-oxotridecanoyl-CoA + CoA => acetyl-CoA + undecanoyl-CoA  (mitochondria)
   Genes: HADHA and HADHB and ACAA2

21. MAR03190, EC 1.3.8.7, 1.3.99.-
   FAD + undecanoyl-CoA => (2E)-undecenoyl-CoA + FADH2  (mitochondria)
   Genes: ACADM or ACAD9

22. MAR03191, EC 4.2.1.17
   (2E)-undecenoyl-CoA + H2O => 3-hydroxyundecanoyl-CoA  (mitochondria)
   Genes: HADHA and EHHADH and ECHS1

23. MAR03192, EC 1.1.1.35, 1.1.1.211
   3-hydroxyundecanoyl-CoA + NAD+ => 3-oxoundecanoyl-CoA + H+ + NADH  (mitochondria)
   Genes: HSD17B10 and HADHA and HADH

24. MAR03193, EC 2.3.1.16, 1.1.1.211
   3-oxoundecanoyl-CoA + CoA => acetyl-CoA + nonanoyl-CoA  (mitochondria)
   Genes: HADHA and HADHB and ACAA2

25. MAR03194, EC 1.3.8.7, 1.3.99.-
   FAD + nonanoyl-CoA => (2E)-nonenoyl-CoA + FADH2  (mitochondria)
   Genes: ACADM or ACAD9

26. MAR03195, EC 4.2.1.17
   (2E)-nonenoyl-CoA + H2O => 3-hydroxynonanoyl-CoA  (mitochondria)
   Genes: HADHA and EHHADH and ECHS1

27. MAR03196, EC 1.1.1.35, 1.1.1.211
   3-hydroxynonanoyl-CoA + NAD+ => 3-oxononanoyl-CoA + H+ + NADH  (mitochondria)
   Genes: HSD17B10 and HADHA and HADH

28. MAR03197, EC 2.3.1.16, 1.1.1.211
   3-oxononanoyl-CoA + CoA => acetyl-CoA + heptanoyl-CoA  (mitochondria)
   Genes: HADHA and HADHB and ACAA2

29. MAR03198, EC 1.3.8.7, 1.3.99.-
   FAD + heptanoyl-CoA => (2E)-heptenoyl-CoA + FADH2  (mitochondria)
   Genes: ACADM or ACAD9

30. MAR03199, EC 4.2.1.17
   (2E)-heptenoyl-CoA + H2O => 3-hydroxyheptanoyl-CoA  (mitochondria)
   Genes: HADHA and EHHADH and ECHS1

31. MAR03200, EC 1.1.1.35, 1.1.1.211
   3-hydroxyheptanoyl-CoA + NAD+ => 3-oxoheptanoyl-CoA + H+ + NADH  (mitochondria)
   Genes: HSD17B10 and HADHA and HADH

32. MAR03201, EC 2.3.1.16, 1.1.1.211
   3-oxoheptanoyl-CoA + CoA => acetyl-CoA + pentanoyl-CoA  (mitochondria)
   Genes: HADHA and HADHB and ACAA2

33. MAR03202, EC 1.3.8.5
   FAD + pentanoyl-CoA => (2E)-pentenoyl-CoA + FADH2  (mitochondria)
   Genes: ACADSB

34. MAR03203, EC 4.2.1.17
   (2E)-pentenoyl-CoA + H2O => 3-hydroxypentanoyl-CoA  (mitochondria)
   Genes: HADHA and EHHADH and ECHS1

35. MAR03204, EC 1.1.1.35, 1.1.1.211
   3-hydroxypentanoyl-CoA + NAD+ => 3-oxopentanoyl-CoA + H+ + NADH  (mitochondria)
   Genes: HSD17B10 and HADHA and HADH

36. MAR03205, EC 2.3.1.16, 1.1.1.211
   3-oxopentanoyl-CoA + CoA => acetyl-CoA + propanoyl-CoA  (mitochondria)
   Genes: HADHA and HADHB and ACAA2

37. MAR03396
   (10Z)-heptadecenoyl-CoA + 7 CoA + 6 FAD + 7 H2O + 7 NAD+ => 7 acetyl-CoA + 6 FADH2 + 7 H+ + 7 NADH + propanoyl-CoA  (mitochondria)

38. MAR03397
   9-heptadecenoyl-CoA + 7 CoA + 6 FAD + 7 H2O + 7 NAD+ => 7 acetyl-CoA + 6 FADH2 + 7 H+ + 7 NADH + propanoyl-CoA  (mitochondria)

Genes: ACADVL, ACADL, ACADM, ACAD9, HADHA, EHHADH, ECHS1, HSD17B10, HADH, HADHB, ACAA2, ACADSB